Arginine and proline metabolism - Pseudarthrobacter sp. So.54
KEGG pathway psso00330
Organism: Pseudarthrobacter sp. So.54 (Prokaryotes > Bacteria > Actinomycetota > Pseudarthrobacter)
The steps and any description are KEGG's general ones. This genome's genes are matched to them by orthology.
Only part of this genome's gene assignments is listed here.
Class: Metabolism > Amino acid metabolism

[Reactions]
N4-Acetylaminobutanal => 4-Acetamidobutanoate. N4-Acetylaminobutanal + NAD+ + H2O <=> 4-Acetamidobutanoate + NADH + H+ (R05050, EC 1.2.1.3). Catalysed by aldehyde dehydrogenase (NAD+): ACOM2C_04685.
4-Aminobutyraldehyde => 4-Aminobutanoate. 4-Aminobutyraldehyde + NADP+ + H2O <=> 4-Aminobutanoate + NADPH + H+ (R01986, EC 1.2.1.3). Catalysed by aldehyde dehydrogenase (NAD+): ACOM2C_04685.
4-Aminobutyraldehyde => 4-Aminobutanoate. 4-Aminobutyraldehyde + NAD+ + H2O <=> 4-Aminobutanoate + NADH + H+ (R02549, EC 1.2.1.3). Catalysed by aldehyde dehydrogenase (NAD+): ACOM2C_04685.
Creatine => Urea + Sarcosine. Creatine + H2O <=> Sarcosine + Urea (R01566, EC 3.5.3.3). Catalysed by creatinase: ACOM2C_01835.
L-erythro-4-Hydroxyglutamate => (4R)-4-Hydroxy-2-oxoglutarate. L-erythro-4-Hydroxyglutamate + 2-Oxoglutarate <=> (4R)-4-Hydroxy-2-oxoglutarate + L-Glutamate (R05052, EC 2.6.1.1). Catalysed by aspartate aminotransferase: ACOM2C_19045.
